Murein Recycling in an organism or community that the file does not name
Subsystem of NT5075 (franciscozorrilla/melanie_screen_GEMs), a genome-scale metabolic model of an organism or community that the file does not name. It holds 23 reactions and 6 genes.
The model file names no subsystems; reactions are grouped by the subsystem or pathway that their identifiers have in BiGG, VMH, KEGG or MetaCyc, so a group may be only a fragment of its pathway.

- N-Acetyl-D-glucosamine + ATP => N-Acetyl-D-glucosamine 6-phosphate + ADP + H+ in the cytosol. N-acetylglucosamine kinase (EC 2.7.1.59), no gene assigned.
- D-Alanyl-D-alanine + H2O => 2 D-Alanine in the periplasm. D alanine D alanine dipeptidase (EC 3.4.13.22), no gene assigned.
- H2O + Two disacharide linked murein units, tripeptide crosslinked tetrapeptide (A2pm->D-ala) (middle of chain) => Two linked disacharide tetrapeptide and tripeptide murein units (uncrosslinked, middle of chain) in the periplasm. Murein D,D-endopeptidase (murein3px4p) (periplasm), no gene assigned.
- Two linked disacharide tetrapeptide and tripeptide murein units (uncrosslinked, middle of chain) => N-Acetyl-D-glucosamine(anhydrous)N-Acetylmuramyl-tripeptide + N-Acetyl-D-glucosamine(anhydrous)N-Acetylmuramyl-tetrapeptide in the periplasm. Murein lytic transglycosylase (murein4p3p) (periplasm), encoded by NC_012778_1_877.
- N-Acetyl-D-glucosamine(anhydrous)N-Acetylmuramyl-tripeptide + H2O => L-alanine-D-glutamate-meso-2,6-diaminoheptanedioate + N-Acetyl-D-glucosamine(anhydrous)N-Acetylmuramic acid in the periplasm. N-Acetyl-D-glucosamine(anhydrous)N-Acetylmuramyl-tripeptide amidase (periplasm), encoded by NC_012780_1_522.
- ATP [cytosol] + H2O [cytosol] + L-alanine-D-glutamate-meso-2,6-diaminoheptanedioate [periplasm] => L-alanine-D-glutamate-meso-2,6-diaminoheptanedioate [cytosol] + ADP [cytosol] + H+ [cytosol] + Phosphate [cytosol]. Tripeptide (LalaDgluMdap) transport via ABC system (periplasm), no gene assigned.
- L-alanine-D-glutamate-meso-2,6-diaminoheptanedioate + H2O => Meso-2,6-Diaminoheptanedioate + L-alanine-D-glutamate in the cytosol. L-alanyl-gamma-D-glutamyl-meso-diaminopimelate hydrolase, no gene assigned.
- L-alanine-D-glutamate <=> L-alanine-L-glutamate in the cytosol. L-alanyl-gamma-glutamate epimerase (EC 5.1.1.20), no gene assigned.
- L-alanine-L-glutamate + H2O => L-Alanine + L-Glutamate in the cytosol. L-alanyl-gamma-L-glutamate peptidase (EC 3.4.13.18), encoded by NC_012778_1_187 or NC_012780_1_42.
- L-alanine-D-glutamate-meso-2,6-diaminoheptanedioate + ATP + UDP-N-acetylmuramate => ADP + H+ + Phosphate + UDP-N-acetylmuramoyl-L-alanyl-D-gamma-glutamyl-meso-2,6-diaminopimelate in the cytosol. UDP-N-acetylmuramate:L-alanyl-gamma-D-glutamyl-meso-diaminopimelate ligase, no gene assigned.
- N-Acetyl-D-glucosamine(anhydrous)N-Acetylmuramyl-tetrapeptide + H2O => L-alanine-D-glutamate-meso-2,6-diaminoheptanedioate-D-alanine + N-Acetyl-D-glucosamine(anhydrous)N-Acetylmuramic acid in the periplasm. N-Acetyl-D-glucosamine(anhydrous)N-Acetylmuramyl-tetrapeptide amidase (periplasm), encoded by NC_012780_1_522.
- L-alanine-D-glutamate-meso-2,6-diaminoheptanedioate-D-alanine + H2O => L-alanine-D-glutamate-meso-2,6-diaminoheptanedioate + D-Alanine in the periplasm. Tetrapeptide L,D-carboxypeptidase (periplasm), no gene assigned.
- ATP [cytosol] + H2O [cytosol] + L-alanine-D-glutamate-meso-2,6-diaminoheptanedioate-D-alanine [periplasm] => L-alanine-D-glutamate-meso-2,6-diaminoheptanedioate-D-alanine [cytosol] + ADP [cytosol] + H+ [cytosol] + Phosphate [cytosol]. Tetrapeptide (LalaDgluMdapDala) transport via ABC system (periplasm), no gene assigned.
- L-alanine-D-glutamate-meso-2,6-diaminoheptanedioate-D-alanine + H2O => L-alanine-D-glutamate-meso-2,6-diaminoheptanedioate + D-Alanine in the cytosol. Tetrapeptide L,D-carboxypeptidase, no gene assigned.
- N-Acetyl-D-glucosamine(anhydrous)N-Acetylmuramyl-tetrapeptide + H2O => D-Alanine + N-Acetyl-D-glucosamine(anhydrous)N-Acetylmuramyl-tripeptide in the periplasm. N-Acetyl-D-glucosamine(anhydrous)N-Acetylmuramyl-tetrapeptide L,D-carboxypeptidase (periplasmic), no gene assigned.
- H2O + Two disacharide linked murein units, pentapeptide crosslinked tetrapeptide (A2pm->D-ala) (middle of chain) => Two linked disacharide pentapeptide and tetrapeptide murein units (uncrosslinked, middle of chain) in the periplasm. Murein D,D-endopeptidase (murein5px4p) (periplasm), no gene assigned.
- H2O + Three disacharide linked murein units (tetrapeptide crosslinked tetrapeptide (A2pm->D-ala) & tetrapeptide corsslinked tetrapeptide (A2pm->D-ala)) (middle of chain) => Three disacharide linked murein units (tetrapeptide crosslinked tetrapeptide (A2pm->D-ala), one uncrosslinked tetrapaptide) (middle of chain) in the periplasm. Murein D,D-endopeptidase (murein4px4px4p) (periplasm), no gene assigned.
- Three disacharide linked murein units (tetrapeptide crosslinked tetrapeptide (A2pm->D-ala), one uncrosslinked tetrapaptide) (middle of chain) => N-Acetyl-D-glucosamine(anhydrous)N-Acetylmuramyl-tetrapeptide + Two disacharide linked murein units, tetrapeptide corsslinked tetrapeptide (A2pm->D-ala) (middle of chain) in the periplasm. Murein lytic transglycosylase (murein4px4p4p) (periplasm), encoded by NC_012778_1_877.
- H2O + Two disacharide linked murein units, tetrapeptide corsslinked tetrapeptide (A2pm->D-ala) (middle of chain) => Two linked disacharide tetrapeptide murein units (uncrosslinked, middle of chain) in the periplasm. Murein D,D-endopeptidase (murein4px4p) (periplasm), no gene assigned.
- Two linked disacharide tetrapeptide murein units (uncrosslinked, middle of chain) => 2 N-Acetyl-D-glucosamine(anhydrous)N-Acetylmuramyl-tetrapeptide in the periplasm. Murein lytic transglycosylase (murein4p4p) (periplasm), encoded by NC_012778_1_877.
- H2O + Two disacharide linked murein units, tripeptide crosslinked tripeptide (A2pm->A2pm) (middle of chain) => Two linked disacharide tripeptide murein units (uncrosslinked, middle of chain) in the periplasm. Murein L,D-endopeptidase (murein3px3p) (periplasm), encoded by NC_012778_1_1702 or NC_012778_1_58.
- Two linked disacharide tripeptide murein units (uncrosslinked, middle of chain) => 2 N-Acetyl-D-glucosamine(anhydrous)N-Acetylmuramyl-tripeptide in the periplasm. Murein lytic transglycosylase (murein3p3p) (periplasm), encoded by NC_012778_1_877.
- H2O + Two disacharide linked murein units, pentapeptide corsslinked tripeptide (A2pm->A2pm) (middle of chain) => Two linked disacharide pentapeptide and tripeptide murein units (uncrosslinked, middle of chain) in the periplasm. Murein L,D-endopeptidase (murein5px3p) (periplasm), encoded by NC_012778_1_1702 or NC_012778_1_58.

Genes: NC_012780_1_522, NC_012778_1_187, NC_012780_1_42, NC_012778_1_1702, NC_012778_1_58, NC_012778_1_877